Amino sugar and nucleotide sugar metabolism in Homo sapiens
Subsystem of HT29 (SysBioChalmers/EnzymeConstrained_humanModels), a genome-scale metabolic model of Homo sapiens. It holds 22 reactions and 24 genes.

reaction | equation | compartment | EC | gene rule | PMID
HMR_3988 | chitobiose + H2O -> 2 N-acetylglucosamine | lysosome | 3.2.1.52 | HEXB or HEXD or HEXA | 10481922, 2423070, 6219664, 758959
HMR_4124: UDP-D-Glucuronate Carboxy-Lyase (UDP-D-Xylose-Forming) | H+ + UDP-glucuronate -> CO2 + UDP-xylose | endoplasmic reticulum | 4.1.1.35 | UXS1 | 11877387
HMR_4159 | UDP-N-acetyl-D-galactosamine <-> UDP-N-acetylglucosamine | cytosol | 5.1.3.7 | GALE | 11841944, 2820646, 656081
HMR_4526 | H2O + UDP-N-acetylglucosamine -> H+ + N-acetyl-D-mannosamine + UDP | cytosol | 5.1.3.14 | GNE | 10431835, 15748884, 3740419, 4337336, 5063602, 5417402, 9305887, 9305888
HMR_4528 | ATP + N-acetyl-D-mannosamine -> ADP + H+ + N-acetylmannosamine-6-phosphate | cytosol | 2.7.1.60 | GNE | 10431835, 6303311
HMR_4529 | H2O + N-acetylmannosamine-6-phosphate + PEP -> N-acetylneuraminate-9-phosphate + Pi | cytosol | 2.5.1.56, 2.5.1.57 | NANS | 10749855, 11886839, 3977862, 6093772
HMR_4530 | H2O + N-acetylneuraminate-9-phosphate -> N-acetylneuraminate + Pi | cytosol | 3.1.3.29 | NANP | 16237198, 6093772, 6651781
HMR_8373 | N-acetyl-D-mannosamine + pyruvate <-> N-acetylneuraminate | cytosol | - | NPL | -
HMR_8377 | CTP + N-acetylneuraminate -> CMP-N-acetylneuraminate + PPi | cytosol | 2.7.7.43 | CMAS | -
HMR_4494 | ATP + glucosamine -> ADP + glucosamine-6-phosphate + H+ | cytosol | 2.7.1.1 | HKDC1 or HK1 or HK2 | 16906315, 7061426, 7150652, 8717435
HMR_4299 | glucosamine-6-phosphate + H2O -> fructose-6-phosphate + H+ + NH3 | cytosol | 3.5.99.6 | GNPDA1 or GNPDA2 | 10481053, 12965206, 14484386, 7577655
HMR_4300 | fructose-6-phosphate + glutamine -> glucosamine-6-phosphate + glutamate | cytosol | 2.6.1.16 | GFPT1 | 10806197, 1247594
HMR_4628 | acetyl-CoA + glucosamine-6-phosphate -> CoA + H+ + N-acetylglucosamine-6-phosphate | cytosol | 2.3.1.4 | GNPNAT1 | 10777580, 13428743, 2390284
HMR_4629 | H2O + N-acetylglucosamine-6-phosphate -> acetate + glucosamine-6-phosphate | cytosol | 3.5.1.25 | AMDHD2 or CEMP1 | -
HMR_4631 | N-acetylglucosamine-6-phosphate -> N-acetylglucosamine-1-phosphate | cytosol | 5.4.2.3 | PGM3 | 11004509, 1149741
HMR_4158 | H+ + N-acetylglucosamine-1-phosphate + UTP -> PPi + UDP-N-acetylglucosamine | cytosol | 2.7.7.23 | UAP1 or UAP1L1 | 6303311
HMR_4525 | H2O + UDP-N-acetylglucosamine -> H+ + N-acetyl-D-mannosamine + UDP | endoplasmic reticulum | 5.1.3.14 | GNE | 10431835, 15748884, 3740419, 4337336, 5063602, 5417402, 9305887, 9305888
HMR_4532 | CMP-neuNGc + PPi <-> CTP + neungc | cytosol | 2.7.7.43 | CMAS | 1577759, 422125, 4288894, 4803836, 9689047
HMR_4536 | CMP-N-acetylneuraminate + PPi <-> CTP + N-acetylneuraminate | nucleus | 2.7.7.43 | CMAS | 6084482, 9689047
HMR_8371 | H2O + mannose-6-phosphate + PEP -> 3-deoxy-D-glycero-D-galacto-2-nonulosonic acid-9-phosphate + Pi | cytosol | - | NANS | -
HMR_8375 | chitin-component + H2O -> N-acetylglucosamine | cytosol | 3.2.1.14 | MANSC1 | -
HMR_4524 | ATP + N-acetylglucosamine -> ADP + H+ + N-acetylglucosamine-6-phosphate | cytosol | 2.7.1.59 | NAGK | 10824116, 9523722

Genes: HEXB, HEXD, HEXA, UXS1, UAP1, UAP1L1, GALE, GNPDA1, GNPDA2, GFPT1, HKDC1, HK1, HK2, NAGK, GNE, NANS, NANP, CMAS, GNPNAT1, AMDHD2, CEMP1, PGM3, NPL, MANSC1